iLB1025 (pwendering/respiration_modelling): Pyrimidine metabolism
Organism: an organism or community that the file does not name
8 reactions and 2 genes.
The model file names no subsystems; reactions are grouped by the subsystem or pathway that their identifiers have in BiGG, VMH, KEGG or MetaCyc, so a group may be only a fragment of its pathway.

- (S)-Dihydroorotate + H2O <-> N-Carbamoyl-L-aspartate + H+ in the cytoplasm. Dihydroorotase (EC 3.5.2.3), encoded by 307947.
- Cytidine + dATP -> CMP + dADP + H+ in the cytoplasm. dATP:cytidine 5"-phosphotransferase (EC 2.7.1.48), encoded by 305534.
- Cytidine + dCTP -> CMP + dCDP + H+ in the cytoplasm. dCTP:cytidine 5"-phosphotransferase (EC 2.7.1.48), encoded by 305534.
- Cytidine + ITP -> CMP + H+ + IDP in the cytoplasm. ITP:cytidine 5"-phosphotransferase (EC 2.7.1.48), encoded by 305534.
- Cytidine + UTP -> CMP + H+ + UDP in the cytoplasm. UTP:cytidine 5"-phosphotransferase (EC 2.7.1.48), encoded by 305534.
- dATP + Uridine -> dADP + H+ + UMP in the cytoplasm. dATP:uridine 5"-phosphotransferase (EC 2.7.1.48), encoded by 305534.
- dUTP + Uridine -> dUDP + H+ + UMP in the cytoplasm. dUTP:uridine 5"-phosphotransferase (EC 2.7.1.48), encoded by 305534.
- Uridine + UTP -> H+ + UDP + UMP in the cytoplasm. UTP:uridine 5"-phosphotransferase (EC 2.7.1.48), encoded by 305534.

Genes: 307947, 305534